CoA synthesis in Escherichia coli 2749250
Subsystem of AGORA2 Escherichia coli 2749250, a genome-scale metabolic model of Escherichia coli 2749250, version 2.01. It holds 13 reactions and 11 genes.

1. ATP:Pantothenate 4-Phosphotransferase (r0578), EC 2.7.1.33
   ATP + pantetheine <=> ADP + H+ + Pantetheine 4-phosphate  (cytosol)
   Genes: 1116011.3.4259_7.peg

2. Phosphopantetheine Adenylyltransferase (Ec 2.7.7.3) (PTPAT)
   ATP + H+ + Pantetheine 4-phosphate => Dephospho-CoA + Diphosphate  (cytosol)
   Genes: 1116011.3.4073_15.peg

3. Dephospho Coenzyme A Kinase (DPCOAK), EC 2.7.1.24
   ATP + Dephospho-CoA => ADP + CoA + H+  (cytosol)
   Genes: 1116011.3.97_12.peg

4. 2 dehydropantoate formaldehyde lyase 3 methyl 2 oxobutanoate forming (2DHPL)
   2-Dehydropantoate <=> 3-methyl-2-oxobutanoate + formaldehyde  (cytosol)
   Genes: EC2749250_RS03605

5. 3-methyl-2-oxobutanoate hydroxymethyltransferase (MOHMT), EC 2.1.2.11
   3-methyl-2-oxobutanoate + H2O + 5,10-Methylenetetrahydrofolate => 2-Dehydropantoate + 5,6,7,8-Tetrahydrofolate  (cytosol)
   Genes: 1116011.3.127.peg

6. 2-dehydropantoate 2-reductase (DPR), EC 1.1.1.169
   2-Dehydropantoate + H+ + NADPH => NADP+ + (R)-Pantoate  (cytosol)
   Genes: 1116011.3.447.peg

7. pantothenate synthase (PANTS), EC 6.3.2.1
   beta-alanine + ATP + (R)-Pantoate => AMP + H+ + (R)-Pantothenate + Diphosphate  (cytosol)
   Genes: 1116011.3.126.peg

8. Pantothenate Kinase (PNTK), EC 2.7.1.33
   ATP + (R)-Pantothenate => D-4-Phosphopantothenate + ADP + H+  (cytosol)
   Genes: 1116011.3.4259_7.peg

9. Phosphopantothenate-Cysteine Ligase (PPNCL3), EC 6.3.2.-, 6.3.2.5
   D-4-Phosphopantothenate + ATP + L-cysteine => N-((R)-4-Phosphopantothenoyl)-L-cysteine + AMP + H+ + Diphosphate  (cytosol)
   Genes: EC2749250_RS04930

10. Phosphopantothenoylcysteine Decarboxylase (PPCDC), EC 4.1.1.36
   N-((R)-4-Phosphopantothenoyl)-L-cysteine + H+ => CO2 + Pantetheine 4-phosphate  (cytosol)
   Genes: 1116011.3.4078.peg

11. (R)-4-Phosphopantothenate:L-Cysteine Ligase Ec:6.3.2.5 (r0671)
   D-4-Phosphopantothenate + CTP + L-cysteine => N-((R)-4-Phosphopantothenoyl)-L-cysteine + CMP + H+ + Diphosphate  (cytosol)
   Genes: 1116011.3.4078.peg

12. acyl-carrier protein synthase (ACPS1), EC 2.7.8.7
   apoprotein + CoA => acyl carrier protein + H+ + adenosine 3,5-bismonophosphate(4-)  (cytosol)
   Genes: EC2749250_RS10295

13. [acyl-carrier-protein] phosphodiesterase (ACPpds), EC 3.1.4.14
   acyl carrier protein + H2O => apoprotein + H+ + Pantetheine 4-phosphate  (cytosol)
   Genes: EC2749250_RS21830

Genes: EC2749250_RS03605, EC2749250_RS10295, EC2749250_RS21830, 1116011.3.97_12.peg, 1116011.3.447.peg, 1116011.3.127.peg, 1116011.3.126.peg, 1116011.3.4259_7.peg, 1116011.3.4078.peg, EC2749250_RS04930, 1116011.3.4073_15.peg